Model Exported from COBRA Toolbox (emilpaulitz/PCM): MetaCyc:Inorganic Nitrogen Assimilation
Organism: Arabidopsis thaliana
3 reactions and 9 genes.

1. L-glutamate:ferredoxin oxidoreductase (transaminating) (R00021), EC 1.4.7.1
   alpha-Ketoglutarate, 2-Oxoglutarate + Glutamine + 2 H+, proton + 2 Reduced ferredoxin => 2 Glutamate + 2 Oxidized ferredoxin  (chloroplast)
   Genes: LOC117843736 or LOC117848374 or lcl_NC_048264.1_prot_XP_034580309.1_4758 or lcl_NC_048267.1_prot_XP_034596602.1_3114
   KEGG R00021; MetaNetX MNXR100245

2. Gln synthetase (GlnS_h), EC 6.3.1.2
   Adenosine 5-triphosphate + Ammonia + Glutamate => Adenosine 5-diphosphate + Orthophosphate + Glutamine + H+, proton  (chloroplast)
   Genes: LOC117850814 or lcl_NC_048263.1_prot_XP_034572632.1_3637 or lcl_NC_048265.1_prot_XP_034588583.1_304 or lcl_NC_048271.1_prot_XP_034573834.1_1242 or lcl_NC_048271.1_prot_XP_034577227.1_5485
   Rhea 16169, 16170; KEGG R00253; MetaNetX MNXR100024

3. L-glutamate:NAD+ oxidoreductase (transaminating) (R00093), EC 1.4.1.14
   NADH + alpha-Ketoglutarate, 2-Oxoglutarate + Glutamine + H+, proton => NAD+ + 2 Glutamate  (chloroplast)
   Genes: lcl_NC_048267.1_prot_XP_034596602.1_3114
   Rhea 13753, 13754; KEGG R00093; MetaNetX MNXR100289

Genes: LOC117843736, LOC117848374, lcl_NC_048264.1_prot_XP_034580309.1_4758, lcl_NC_048267.1_prot_XP_034596602.1_3114, LOC117850814, lcl_NC_048263.1_prot_XP_034572632.1_3637, lcl_NC_048265.1_prot_XP_034588583.1_304, lcl_NC_048271.1_prot_XP_034573834.1_1242, lcl_NC_048271.1_prot_XP_034577227.1_5485